Homo sapiens (matthiaskoenig/cy3sbml): Purine Catabolism
Organism: Homo sapiens
4 reactions and 3 genes.

reaction | equation | compartment | EC | gene rule | PMID
Adenosine deaminase | Adenosine + H2O + H+ -> Inosine + Ammonium | cytosol | 3.5.4.4 | ADA [Ada_AT1] | -
Purine-nucleoside phosphorylase (Inosine) | Inosine + Phosphate <-> Hypoxanthine + Alpha-D-Ribose 1-phosphate | cytosol | 2.4.2.1, 2.4.2.15 | Np_AT1 | -
Purine-nucleoside phosphorylase (Guanosine) | Guanosine + Phosphate <-> Guanine + Alpha-D-Ribose 1-phosphate | cytosol | 2.4.2.1, 2.4.2.15 | Np_AT1 | -
5'-nucleotidase (IMP) | H2O + IMP -> Inosine + Phosphate | cytosol | 3.1.3.5, 3.1.3.99 | NT5C2 [Nt5C2_AT1] | -